SRR9274600.asm1 (Gibbons-Lab/2021_microbiome_course_data): Heavy Metal Tolerance
Organism: an organism or community that the file does not name
4 reactions and 3 genes.
The model file names no subsystems; reactions are grouped by the subsystem or pathway that their identifiers have in BiGG, VMH, KEGG or MetaCyc, so a group may be only a fragment of its pathway.

- Cadmium [cytosol] + H+ [periplasm] => Cadmium [extracellular space] + H+ [cytosol]. Cadmium  Cd2  transport out via proton antiport  cytosolexternal, encoded by k141_127_30 and k141_200_113 and k141_200_114.
- Cadmium [periplasm] + H+ [periplasm] => Cadmium [extracellular space] + H+ [cytosol]. Cadmium  Cd2  transport out via proton antiport  periplasmexternal, encoded by k141_127_30 and k141_200_113 and k141_200_114.
- H+ [periplasm] + Zinc [cytosol] => H+ [cytosol] + Zinc [extracellular space]. Zinc  Zn2  transport out via proton antiport  cytosolexternal, encoded by k141_127_30 and k141_200_113 and k141_200_114.
- H+ [periplasm] + Zinc [periplasm] => H+ [cytosol] + Zinc [extracellular space]. Zinc  Zn2  transport out via proton antiport  periplasmexternal, encoded by k141_127_30 and k141_200_113 and k141_200_114.